Genome-scale metabolic model for hepatocytes, iHepatocytes2322 (SysBioChalmers/EnzymeConstrained_humanModels): Keratan sulfate degradation
Organism: Homo sapiens
75 reactions and 12 genes.

1. HMR_7373, EC 3.2.1.51
   H2O_H2O + keratan sulfate I_C247H393N17O213S12X => 6-deoxy-L-galactose_C6H12O5 + keratan sulfate I, degradation product 1_C241H383N17O209S12X  (compartment C_s)
   Genes: (FUCA2) or (FUCA1)

2. HMR_7375, EC 3.2.1.51
   H2O_H2O + keratan sulfate I_C247H393N17O213S12X => 6-deoxy-L-galactose_C6H12O5 + keratan sulfate I, degradation product 1_C241H383N17O209S12X  (compartment C_l)
   Genes: (FUCA2) or (FUCA1)

3. HMR_7376, EC 3.5.1.26
   H2O_H2O + keratan sulfate I, degradation product 1_C241H383N17O209S12X => [protein]-L-asparagine_C4H6N2O2 + keratan sulfate I, degradation product 2_C241H384N17O210S12  (compartment C_l)
   Genes: AGA

4. HMR_7377, EC 3.2.1.96
   H2O_H2O + keratan sulfate I, degradation product 2_C241H384N17O210S12 => keratan sulfate I, degradation product 3_C233H371N16O205S12 + N-acetylglucosamine_C8H15NO6  (compartment C_l)
   Genes: ENGASE

5. HMR_7378, EC 3.1.6.4, 3.2.1.18, 3.2.1.23, 3.4.16.5
   H2O_H2O + keratan sulfate I, degradation product 3_C233H371N16O205S12 => keratan sulfate I, degradation product 4_C222H355N15O197S12 + N-acetylneuraminate_C11H19NO9  (compartment C_l)
   Genes: (CTSA) or (GALNS) or (GLB1) or (NEU1)

6. HMR_7379, EC 3.1.6.4, 3.2.1.18, 3.2.1.23, 3.4.16.5
   H2O_H2O + keratan sulfate I, degradation product 4_C222H355N15O197S12 => keratan sulfate I, degradation product 5_C222H356N15O194S11 + sulfate_H2SO4  (compartment C_l)
   Genes: (CTSA) or (GALNS) or (GLB1) or (NEU1)

7. HMR_7380, EC 3.1.6.4, 3.2.1.18, 3.2.1.23, 3.4.16.5
   2 H2O_H2O + keratan sulfate I, degradation product 5_C222H356N15O194S11 => 2 galactose_C6H12O6 + keratan sulfate I, degradation product 6_C210H336N15O184S11  (compartment C_l)
   Genes: (CTSA) or (GALNS) or (GLB1) or (NEU1)

8. HMR_7381, EC 3.1.6.14
   H2O_H2O + keratan sulfate I, degradation product 6_C210H336N15O184S11 => keratan sulfate I, degradation product 7_C210H337N15O181S10 + sulfate_H2SO4  (compartment C_l)
   Genes: GNS

9. HMR_7383, EC 3.2.1.52
   2 H2O_H2O + keratan sulfate I, degradation product 7_C210H337N15O181S10 => keratan sulfate I, degradation product 8_C194H311N13O171S10 + 2 N-acetylglucosamine_C8H15NO6  (compartment C_l)
   Genes: (HEXB) or (HEXA)

10. HMR_7384, EC 3.1.6.4, 3.2.1.18, 3.2.1.23, 3.4.16.5
   H2O_H2O + keratan sulfate I, degradation product 8_C194H311N13O171S10 => galactose_C6H12O6 + keratan sulfate I, degradation product 9_C188H301N13O166S10  (compartment C_l)
   Genes: (CTSA) or (GALNS) or (GLB1) or (NEU1)

11. HMR_7385, EC 3.1.6.14
   H2O_H2O + keratan sulfate I, degradation product 9_C188H301N13O166S10 => keratan sulfate I, degradation product 10_C188H302N13O163S9 + sulfate_H2SO4  (compartment C_l)
   Genes: GNS

12. HMR_7386, EC 3.2.1.52
   H2O_H2O + keratan sulfate I, degradation product 10_C188H302N13O163S9 => keratan sulfate I, degradation product 11_C180H289N12O158S9 + N-acetylglucosamine_C8H15NO6  (compartment C_l)
   Genes: (HEXB) or (HEXA)

13. HMR_7388, EC 3.1.6.4, 3.2.1.18, 3.2.1.23, 3.4.16.5
   H2O_H2O + keratan sulfate I, degradation product 11_C180H289N12O158S9 => galactose_C6H12O6 + keratan sulfate I, degradation product 12_C174H279N12O153S9  (compartment C_l)
   Genes: (CTSA) or (GALNS) or (GLB1) or (NEU1)

14. HMR_7389, EC 3.1.6.14
   H2O_H2O + keratan sulfate I, degradation product 12_C174H279N12O153S9 => keratan sulfate I, degradation product 13_C174H280N12O150S8 + sulfate_H2SO4  (compartment C_l)
   Genes: GNS

15. HMR_7390, EC 3.2.1.52
   H2O_H2O + keratan sulfate I, degradation product 13_C174H280N12O150S8 => keratan sulfate I, degradation product 14_C166H267N11O145S8 + N-acetylglucosamine_C8H15NO6  (compartment C_l)
   Genes: (HEXB) or (HEXA)

16. HMR_7392, EC 3.1.6.4, 3.2.1.18, 3.2.1.23, 3.4.16.5
   H2O_H2O + keratan sulfate I, degradation product 14_C166H267N11O145S8 => galactose_C6H12O6 + keratan sulfate I, degradation product 15_C160H257N11O140S8  (compartment C_l)
   Genes: (CTSA) or (GALNS) or (GLB1) or (NEU1)

17. HMR_7393, EC 3.1.6.14
   H2O_H2O + keratan sulfate I, degradation product 15_C160H257N11O140S8 => keratan sulfate I, degradation product 16_C160H258N11O137S7 + sulfate_H2SO4  (compartment C_l)
   Genes: GNS

18. HMR_7394, EC 3.2.1.52
   H2O_H2O + keratan sulfate I, degradation product 16_C160H258N11O137S7 => keratan sulfate I, degradation product 17_C152H245N10O132S7 + N-acetylglucosamine_C8H15NO6  (compartment C_l)
   Genes: (HEXB) or (HEXA)

19. HMR_7396, EC 3.1.6.4, 3.2.1.18, 3.2.1.23, 3.4.16.5
   H2O_H2O + keratan sulfate I, degradation product 17_C152H245N10O132S7 => galactose_C6H12O6 + keratan sulfate I, degradation product 18_C146H235N10O127S7  (compartment C_l)
   Genes: (CTSA) or (GALNS) or (GLB1) or (NEU1)

20. HMR_7397, EC 3.1.6.14
   H2O_H2O + keratan sulfate I, degradation product 18_C146H235N10O127S7 => keratan sulfate I, degradation product 19_C146H236N10O124S6 + sulfate_H2SO4  (compartment C_l)
   Genes: GNS

21. HMR_7399, EC 3.2.1.52
   H2O_H2O + keratan sulfate I, degradation product 19_C146H236N10O124S6 => keratan sulfate I, degradation product 20_C138H223N9O119S6 + N-acetylglucosamine_C8H15NO6  (compartment C_l)
   Genes: (HEXB) or (HEXA)

22. HMR_7400, EC 3.1.6.4, 3.2.1.18, 3.2.1.23, 3.4.16.5
   H2O_H2O + keratan sulfate I, degradation product 20_C138H223N9O119S6 => galactose_C6H12O6 + keratan sulfate I, degradation product 21_C132H213N9O114S6  (compartment C_l)
   Genes: (CTSA) or (GALNS) or (GLB1) or (NEU1)

23. HMR_7401, EC 3.1.6.14
   H2O_H2O + keratan sulfate I, degradation product 21_C132H213N9O114S6 => keratan sulfate I, degradation product 22_C132H214N9O111S5 + sulfate_H2SO4  (compartment C_l)
   Genes: GNS

24. HMR_7402, EC 3.2.1.52
   H2O_H2O + keratan sulfate I, degradation product 22_C132H214N9O111S5 => keratan sulfate I, degradation product 23_C124H201N8O106S5 + N-acetylglucosamine_C8H15NO6  (compartment C_l)
   Genes: (HEXB) or (HEXA)

25. HMR_7404, EC 3.1.6.4, 3.2.1.18, 3.2.1.23, 3.4.16.5
   H2O_H2O + keratan sulfate I, degradation product 23_C124H201N8O106S5 => galactose_C6H12O6 + keratan sulfate I, degradation product 24_C118H191N8O101S5  (compartment C_l)
   Genes: (CTSA) or (GALNS) or (GLB1) or (NEU1)

26. HMR_7405, EC 3.1.6.14
   H2O_H2O + keratan sulfate I, degradation product 24_C118H191N8O101S5 => keratan sulfate I, degradation product 25_C118H192N8O98S4 + sulfate_H2SO4  (compartment C_l)
   Genes: GNS

27. HMR_7406, EC 3.2.1.52
   H2O_H2O + keratan sulfate I, degradation product 25_C118H192N8O98S4 => keratan sulfate I, degradation product 26_C110H179N7O93S4 + N-acetylglucosamine_C8H15NO6  (compartment C_l)
   Genes: (HEXB) or (HEXA)

28. HMR_7408, EC 3.1.6.4, 3.2.1.18, 3.2.1.23, 3.4.16.5
   H2O_H2O + keratan sulfate I, degradation product 26_C110H179N7O93S4 => galactose_C6H12O6 + keratan sulfate I, degradation product 27_C104H169N7O88S4  (compartment C_l)
   Genes: (CTSA) or (GALNS) or (GLB1) or (NEU1)

29. HMR_7409, EC 3.1.6.14
   H2O_H2O + keratan sulfate I, degradation product 27_C104H169N7O88S4 => keratan sulfate I, degradation product 28_C104H170N7O85S3 + sulfate_H2SO4  (compartment C_l)
   Genes: GNS

30. HMR_7410, EC 3.2.1.52
   H2O_H2O + keratan sulfate I, degradation product 28_C104H170N7O85S3 => keratan sulfate I, degradation product 29_C96H157N6O80S3 + N-acetylglucosamine_C8H15NO6  (compartment C_l)
   Genes: (HEXB) or (HEXA)

31. HMR_7412, EC 3.1.6.4, 3.2.1.18, 3.2.1.23, 3.4.16.5
   H2O_H2O + keratan sulfate I, degradation product 29_C96H157N6O80S3 => galactose_C6H12O6 + keratan sulfate I, degradation product 30_C90H147N6O75S3  (compartment C_l)
   Genes: (CTSA) or (GALNS) or (GLB1) or (NEU1)

32. HMR_7413, EC 3.1.6.14
   H2O_H2O + keratan sulfate I, degradation product 30_C90H147N6O75S3 => keratan sulfate I, degradation product 31_C90H148N6O72S2 + sulfate_H2SO4  (compartment C_l)
   Genes: GNS

33. HMR_7414, EC 3.2.1.52
   H2O_H2O + keratan sulfate I, degradation product 31_C90H148N6O72S2 => keratan sulfate I, degradation product 32_C82H135N5O67S2 + N-acetylglucosamine_C8H15NO6  (compartment C_l)
   Genes: (HEXB) or (HEXA)

34. HMR_7416, EC 3.1.6.4, 3.2.1.18, 3.2.1.23, 3.4.16.5
   H2O_H2O + keratan sulfate I, degradation product 32_C82H135N5O67S2 => galactose_C6H12O6 + keratan sulfate I, degradation product 33_C76H125N5O62S2  (compartment C_l)
   Genes: (CTSA) or (GALNS) or (GLB1) or (NEU1)

35. HMR_7417, EC 3.1.6.14
   H2O_H2O + keratan sulfate I, degradation product 33_C76H125N5O62S2 => keratan sulfate I, degradation product 34_C76H126N5O59S1 + sulfate_H2SO4  (compartment C_l)
   Genes: GNS

36. HMR_7419, EC 3.2.1.52
   H2O_H2O + keratan sulfate I, degradation product 34_C76H126N5O59S1 => keratan sulfate I, degradation product 35_C68H113N4O54S1 + N-acetylglucosamine_C8H15NO6  (compartment C_l)
   Genes: (HEXB) or (HEXA)

37. HMR_7420, EC 3.1.6.4, 3.2.1.18, 3.2.1.23, 3.4.16.5
   H2O_H2O + keratan sulfate I, degradation product 35_C68H113N4O54S1 => galactose_C6H12O6 + keratan sulfate I, degradation product 36_C62H103N4O49S1  (compartment C_l)
   Genes: (CTSA) or (GALNS) or (GLB1) or (NEU1)

38. HMR_7421, EC 3.1.6.14
   H2O_H2O + keratan sulfate I, degradation product 36_C62H103N4O49S1 => keratan sulfate I, degradation product 37_C62H104N4O46 + sulfate_H2SO4  (compartment C_l)
   Genes: GNS

39. HMR_7422, EC 3.2.1.52
   H2O_H2O + keratan sulfate I, degradation product 37_C62H104N4O46 => keratan sulfate I, degradation product 38_C54H91N3O41 + N-acetylglucosamine_C8H15NO6  (compartment C_l)
   Genes: (HEXB) or (HEXA)

40. HMR_7424, EC 3.1.6.4, 3.2.1.18, 3.2.1.23, 3.4.16.5
   H2O_H2O + keratan sulfate I, degradation product 38_C54H91N3O41 => galactose_C6H12O6 + keratan sulfate I, degradation product 39_C48H81N3O36  (compartment C_l)
   Genes: (CTSA) or (GALNS) or (GLB1) or (NEU1)

41. HMR_7425, EC 3.2.1.52
   H2O_H2O + keratan sulfate I, degradation product 39_C48H81N3O36 => keratan sulfate I, degradation product 40_C40H68N2O31 + N-acetylglucosamine_C8H15NO6  (compartment C_l)
   Genes: (HEXB) or (HEXA)

42. HMR_7426, EC 3.1.6.4, 3.2.1.18, 3.2.1.23, 3.4.16.5
   H2O_H2O + keratan sulfate I, degradation product 40_C40H68N2O31 => galactose_C6H12O6 + keratan sulfate I, degradation product 41_C34H58N2O26  (compartment C_l)
   Genes: (CTSA) or (GALNS) or (GLB1) or (NEU1)

43. HMR_7427, EC 3.2.1.52
   H2O_H2O + keratan sulfate I, degradation product 41_C34H58N2O26 => (alpha-D-mannosyl)2-beta-D-mannosyl-N-acetylglucosamine_C26H45NO21 + N-acetylglucosamine_C8H15NO6  (compartment C_l)
   Genes: (HEXB) or (HEXA)

44. HMR_7423, EC 3.2.1.52
   2 H2O_H2O + keratan sulfate I, degradation product 36_C62H103N4O49S1 => keratan sulfate I, degradation product 38_C54H91N3O41 + N-acetylglucosamine_C8H15NO6 + sulfate_H2SO4  (compartment C_l)
   Genes: (HEXB) or (HEXA)

45. HMR_7418, EC 3.2.1.52
   2 H2O_H2O + keratan sulfate I, degradation product 33_C76H125N5O62S2 => keratan sulfate I, degradation product 35_C68H113N4O54S1 + N-acetylglucosamine_C8H15NO6 + sulfate_H2SO4  (compartment C_l)
   Genes: (HEXB) or (HEXA)

46. HMR_7415, EC 3.2.1.52
   2 H2O_H2O + keratan sulfate I, degradation product 30_C90H147N6O75S3 => keratan sulfate I, degradation product 32_C82H135N5O67S2 + N-acetylglucosamine_C8H15NO6 + sulfate_H2SO4  (compartment C_l)
   Genes: (HEXB) or (HEXA)

47. HMR_7411, EC 3.2.1.52
   2 H2O_H2O + keratan sulfate I, degradation product 27_C104H169N7O88S4 => keratan sulfate I, degradation product 29_C96H157N6O80S3 + N-acetylglucosamine_C8H15NO6 + sulfate_H2SO4  (compartment C_l)
   Genes: (HEXB) or (HEXA)

48. HMR_7407, EC 3.2.1.52
   2 H2O_H2O + keratan sulfate I, degradation product 24_C118H191N8O101S5 => keratan sulfate I, degradation product 26_C110H179N7O93S4 + N-acetylglucosamine_C8H15NO6 + sulfate_H2SO4  (compartment C_l)
   Genes: (HEXB) or (HEXA)

49. HMR_7403, EC 3.2.1.52
   2 H2O_H2O + keratan sulfate I, degradation product 21_C132H213N9O114S6 => keratan sulfate I, degradation product 23_C124H201N8O106S5 + N-acetylglucosamine_C8H15NO6 + sulfate_H2SO4  (compartment C_l)
   Genes: (HEXB) or (HEXA)

50. HMR_7398, EC 3.2.1.52
   2 H2O_H2O + keratan sulfate I, degradation product 18_C146H235N10O127S7 => keratan sulfate I, degradation product 20_C138H223N9O119S6 + N-acetylglucosamine_C8H15NO6 + sulfate_H2SO4  (compartment C_l)
   Genes: (HEXB) or (HEXA)

51. HMR_7395, EC 3.2.1.52
   2 H2O_H2O + keratan sulfate I, degradation product 15_C160H257N11O140S8 => keratan sulfate I, degradation product 17_C152H245N10O132S7 + N-acetylglucosamine_C8H15NO6 + sulfate_H2SO4  (compartment C_l)
   Genes: (HEXB) or (HEXA)

52. HMR_7391, EC 3.2.1.52
   2 H2O_H2O + keratan sulfate I, degradation product 12_C174H279N12O153S9 => keratan sulfate I, degradation product 14_C166H267N11O145S8 + N-acetylglucosamine_C8H15NO6 + sulfate_H2SO4  (compartment C_l)
   Genes: (HEXB) or (HEXA)

53. HMR_7387, EC 3.2.1.52
   2 H2O_H2O + keratan sulfate I, degradation product 9_C188H301N13O166S10 => keratan sulfate I, degradation product 11_C180H289N12O158S9 + N-acetylglucosamine_C8H15NO6 + sulfate_H2SO4  (compartment C_l)
   Genes: (HEXB) or (HEXA)

54. HMR_7382, EC 3.2.1.52
   3 H2O_H2O + keratan sulfate I, degradation product 6_C210H336N15O184S11 => keratan sulfate I, degradation product 8_C194H311N13O171S10 + 2 N-acetylglucosamine_C8H15NO6 + sulfate_H2SO4  (compartment C_l)
   Genes: (HEXB) or (HEXA)

55. HMR_7455, EC 3.1.6.4, 3.2.1.18, 3.2.1.23, 3.4.16.5
   H2O_H2O + keratan sulfate II (core 2-linked)_C81H129N6O67S3X => keratan sulfate II (core 2-linked), degradation product 1_C70H113N5O59S3X + N-acetylneuraminate_C11H19NO9  (compartment C_l)
   Genes: (CTSA) or (GALNS) or (GLB1) or (NEU1)

56. HMR_7456, EC 3.1.6.4, 3.2.1.18, 3.2.1.23, 3.4.16.5
   H2O_H2O + keratan sulfate II (core 2-linked), degradation product 1_C70H113N5O59S3X => keratan sulfate II (core 2-linked), degradation product 2_C70H114N5O56S2X + sulfate_H2SO4  (compartment C_l)
   Genes: (CTSA) or (GALNS) or (GLB1) or (NEU1)

57. HMR_7457, EC 3.1.6.4, 3.2.1.18, 3.2.1.23, 3.4.16.5
   2 H2O_H2O + keratan sulfate II (core 2-linked), degradation product 2_C70H114N5O56S2X => 2 galactose_C6H12O6 + keratan sulfate II (core 2-linked), degradation product 3_C58H94N5O46S2X  (compartment C_l)
   Genes: (CTSA) or (GALNS) or (GLB1) or (NEU1)

58. HMR_7458, EC 3.1.6.14
   H2O_H2O + keratan sulfate II (core 2-linked), degradation product 3_C58H94N5O46S2X => keratan sulfate II (core 2-linked), degradation product 4_C58H95N5O43SX + sulfate_H2SO4  (compartment C_l)
   Genes: GNS

59. HMR_7460, EC 3.2.1.52
   H2O_H2O + keratan sulfate II (core 2-linked), degradation product 4_C58H95N5O43SX => keratan sulfate II (core 2-linked), degradation product 5_C50H82N4O38SX + N-acetylglucosamine_C8H15NO6  (compartment C_l)
   Genes: (HEXB) or (HEXA)

60. HMR_7461, EC 3.1.6.4, 3.2.1.18, 3.2.1.23, 3.4.16.5
   H2O_H2O + keratan sulfate II (core 2-linked), degradation product 5_C50H82N4O38SX => galactose_C6H12O6 + keratan sulfate II (core 2-linked), degradation product 6_C44H72N4O33SX  (compartment C_l)
   Genes: (CTSA) or (GALNS) or (GLB1) or (NEU1)

61. HMR_7462, EC 3.2.1.52
   2 H2O_H2O + keratan sulfate II (core 2-linked), degradation product 6_C44H72N4O33SX => keratan sulfate II (core 2-linked), degradation product 8_C36H60N3O25X + N-acetylglucosamine_C8H15NO6 + sulfate_H2SO4  (compartment C_l)
   Genes: (HEXB) or (HEXA)

62. HMR_7465, EC 3.1.6.4, 3.2.1.18, 3.2.1.23, 3.4.16.5
   H2O_H2O + keratan sulfate II (core 2-linked), degradation product 8_C36H60N3O25X => galactose_C6H12O6 + keratan sulfate II (core 2-linked), degradation product 9_C30H50N3O20X  (compartment C_l)
   Genes: (CTSA) or (GALNS) or (GLB1) or (NEU1)

63. HMR_7466, EC 3.2.1.52
   H2O_H2O + keratan sulfate II (core 2-linked), degradation product 9_C30H50N3O20X => F1alpha_C22H37N2O15X + N-acetylglucosamine_C8H15NO6  (compartment C_l)
   Genes: (HEXB) or (HEXA)

64. HMR_7467, EC 3.1.6.4, 3.2.1.18, 3.2.1.23, 3.4.16.5
   F1alpha_C22H37N2O15X + H2O_H2O => core 6_C16H27N2O10X + galactose_C6H12O6  (compartment C_l)
   Genes: (CTSA) or (GALNS) or (GLB1) or (NEU1)

65. HMR_7468
   core 6_C16H27N2O10X + H2O_H2O => N-acetylglucosamine_C8H15NO6 + Tn-antigen_C8H14NO5X  (compartment C_l)

66. Alpha-N-Acetylgalactosaminidase, EC 3.2.1.49
   Tn-antigen_C8H14NO5X + UDP_C9H14N2O12P2 => [protein]-L-serine_C3H5NO2 + UDP-N-acetyl-D-galactosamine_C17H27N3O17P2  (compartment C_l)
   Genes: NAGA

67. HMR_7463, EC 3.1.6.14
   H2O_H2O + keratan sulfate II (core 2-linked), degradation product 6_C44H72N4O33SX => keratan sulfate II (core 2-linked), degradation product 7_C44H73N4O30X + sulfate_H2SO4  (compartment C_l)
   Genes: GNS

68. HMR_7464, EC 3.2.1.52
   H2O_H2O + keratan sulfate II (core 2-linked), degradation product 7_C44H73N4O30X => keratan sulfate II (core 2-linked), degradation product 8_C36H60N3O25X + N-acetylglucosamine_C8H15NO6  (compartment C_l)
   Genes: (HEXB) or (HEXA)

69. HMR_7459, EC 3.2.1.52
   2 H2O_H2O + keratan sulfate II (core 2-linked), degradation product 3_C58H94N5O46S2X => keratan sulfate II (core 2-linked), degradation product 5_C50H82N4O38SX + N-acetylglucosamine_C8H15NO6 + sulfate_H2SO4  (compartment C_l)
   Genes: (HEXB) or (HEXA)

70. HMR_7484, EC 3.1.6.4, 3.2.1.18, 3.2.1.23, 3.4.16.5
   H2O_H2O + keratan sulfate II (core 4-linked)_C89H142N7O72S3X => keratan sulfate II (core 4-linked), degradation product 1_C78H126N6O64S3X + N-acetylneuraminate_C11H19NO9  (compartment C_l)
   Genes: (CTSA) or (GALNS) or (GLB1) or (NEU1)

71. HMR_7485, EC 3.1.6.4, 3.2.1.18, 3.2.1.23, 3.4.16.5
   H2O_H2O + keratan sulfate II (core 4-linked), degradation product 1_C78H126N6O64S3X => keratan sulfate II (core 4-linked), degradation product 2_C78H127N6O61S2X + sulfate_H2SO4  (compartment C_l)
   Genes: (CTSA) or (GALNS) or (GLB1) or (NEU1)

72. HMR_7486, EC 3.1.6.4, 3.2.1.18, 3.2.1.23, 3.4.16.5
   2 H2O_H2O + keratan sulfate II (core 4-linked), degradation product 2_C78H127N6O61S2X => 2 galactose_C6H12O6 + keratan sulfate II (core 4-linked), degradation product 3_C66H107N6O51S2X  (compartment C_l)
   Genes: (CTSA) or (GALNS) or (GLB1) or (NEU1)

73. HMR_7487, EC 3.1.6.14
   H2O_H2O + keratan sulfate II (core 4-linked), degradation product 3_C66H107N6O51S2X => keratan sulfate II (core 4-linked), degradation product 4_C66H108N6O48SX + sulfate_H2SO4  (compartment C_l)
   Genes: GNS

74. HMR_7489, EC 3.2.1.52
   2 H2O_H2O + keratan sulfate II (core 4-linked), degradation product 4_C66H108N6O48SX => keratan sulfate II (core 2-linked), degradation product 5_C50H82N4O38SX + 2 N-acetylglucosamine_C8H15NO6  (compartment C_l)
   Genes: (HEXB) or (HEXA)

75. HMR_7488, EC 3.2.1.52
   3 H2O_H2O + keratan sulfate II (core 4-linked), degradation product 3_C66H107N6O51S2X => keratan sulfate II (core 2-linked), degradation product 5_C50H82N4O38SX + 2 N-acetylglucosamine_C8H15NO6 + sulfate_H2SO4  (compartment C_l)
   Genes: (HEXB) or (HEXA)

Genes: FUCA2, FUCA1, AGA, ENGASE, CTSA, GALNS, GLB1, NEU1, GNS, HEXB, HEXA, NAGA